A KEGG organism pathway
Organism: Vibrio cholerae O27 10432-62 (Prokaryotes > Bacteria > other Gammaproteobacteria > Vibrio)
Projected from a reference pathway through KEGG orthologs, so not all of it need apply to this organism.

[Reactions]
  L-Leucine <=> 4-Methyl-2-oxopentanoate. L-Leucine + 2-Oxoglutarate <=> 4-Methyl-2-oxopentanoate + L-Glutamate (R01090, EC 2.6.1.42). Catalysed by branched-chain amino acid aminotransferase: ilvE (VAB027_18).
  Enzyme N6-(dihydrolipoyl)lysine => Enzyme N6-(lipoyl)lysine. Enzyme N6-(dihydrolipoyl)lysine + NAD+ <=> Enzyme N6-(lipoyl)lysine + NADH + H+ (R07618, EC 1.8.1.4). Catalysed by dihydrolipoyl dehydrogenase: VAB027_252, lpdA (VAB027_3037).
  2-Methylbut-2-enoyl-CoA => (2S,3S)-3-Hydroxy-2-methylbutanoyl-CoA. (2S,3S)-3-Hydroxy-2-methylbutanoyl-CoA <=> 2-Methylbut-2-enoyl-CoA + H2O (R04204, EC 4.2.1.17). Catalysed by 3-hydroxyacyl-CoA dehydrogenase / enoyl-CoA hydratase / 3-hydroxybutyryl-CoA epimerase: fadJ (VAB027_1728); 3-hydroxyacyl-CoA dehydrogenase / enoyl-CoA hydratase / 3-hydroxybutyryl-CoA epimerase / enoyl-CoA isomerase: fadB (VAB027_3712).
  (2S,3S)-3-Hydroxy-2-methylbutanoyl-CoA <=> 2-Methylacetoacetyl-CoA. (2S,3S)-3-Hydroxy-2-methylbutanoyl-CoA + NAD+ <=> 2-Methylacetoacetyl-CoA + NADH + H+ (R04203, EC 1.1.1.35). Catalysed by 3-hydroxyacyl-CoA dehydrogenase / enoyl-CoA hydratase / 3-hydroxybutyryl-CoA epimerase: fadJ; 3-hydroxyacyl-CoA dehydrogenase / enoyl-CoA hydratase / 3-hydroxybutyryl-CoA epimerase / enoyl-CoA isomerase: fadB.
  2-Methylacetoacetyl-CoA => Propanoyl-CoA + Acetyl-CoA. Propanoyl-CoA + Acetyl-CoA <=> CoA + 2-Methylacetoacetyl-CoA (R00927, EC 2.3.1.16). Catalysed by acetyl-CoA acyltransferase: fadA (VAB027_3713), fadI (VAB027_1727).
  Acetyl-CoA <=> Acetoacetyl-CoA. 2 Acetyl-CoA <=> CoA + Acetoacetyl-CoA (R00238, EC 2.3.1.16, 2.3.1.9). Catalysed by acetyl-CoA C-acetyltransferase: VAB027_484; acetyl-CoA acyltransferase: fadA, fadI.
  2-Methylprop-2-enoyl-CoA => (S)-3-Hydroxyisobutyryl-CoA. 2-Methylprop-2-enoyl-CoA + H2O <=> (S)-3-Hydroxyisobutyryl-CoA (R04224, EC 4.2.1.17). Catalysed by 3-hydroxyacyl-CoA dehydrogenase / enoyl-CoA hydratase / 3-hydroxybutyryl-CoA epimerase: fadJ; 3-hydroxyacyl-CoA dehydrogenase / enoyl-CoA hydratase / 3-hydroxybutyryl-CoA epimerase / enoyl-CoA isomerase: fadB.
  (S)-3-Hydroxyisobutyrate <=> (S)-Methylmalonate semialdehyde. (S)-3-Hydroxyisobutyrate + NAD+ <=> (S)-Methylmalonate semialdehyde + NADH + H+ (R05066, EC 1.1.1.31). Catalysed by 3-hydroxyisobutyrate dehydrogenase: VAB027_1013.
  3-Methylcrotonyl-CoA <=> 3-Hydroxyisovaleryl-CoA. 3-Hydroxyisovaleryl-CoA <=> 3-Methylcrotonyl-CoA + H2O (R04137, EC 4.2.1.17). Catalysed by 3-hydroxyacyl-CoA dehydrogenase / enoyl-CoA hydratase / 3-hydroxybutyryl-CoA epimerase: fadJ; 3-hydroxyacyl-CoA dehydrogenase / enoyl-CoA hydratase / 3-hydroxybutyryl-CoA epimerase / enoyl-CoA isomerase: fadB.
  Acetoacetate => Acetoacetyl-CoA. ATP + Acetoacetate + CoA <=> AMP + Diphosphate + Acetoacetyl-CoA (R01357, EC 6.2.1.16). Catalysed by acetoacetyl-CoA synthetase: VAB027_357.
  L-Valine <=> 3-Methyl-2-oxobutanoic acid. L-Valine + 2-Oxoglutarate <=> 3-Methyl-2-oxobutanoic acid + L-Glutamate (R01214, EC 2.6.1.42). Catalysed by branched-chain amino acid aminotransferase: ilvE.
  L-Isoleucine <=> (S)-3-Methyl-2-oxopentanoic acid. L-Isoleucine + 2-Oxoglutarate <=> (S)-3-Methyl-2-oxopentanoic acid + L-Glutamate (R02199, EC 2.6.1.42). Catalysed by branched-chain amino acid aminotransferase: ilvE.

This pathway is Valine, leucine and isoleucine degradation - Vibrio cholerae O27 10432-62.
KEGG pathway vcz00280
Class: Metabolism > Amino acid metabolism
